Organism: Bos taurus
Category: Metabolite Pathway / Metabolic
Propagated by homology from SMP0015385

## Summary
Phosphatidylethanolamines (PE) are a class of phospholipids that incorporate a phosphoric acid headgroup into a diacylglycerol backbone. They are the second most abundant phospholipid in eukaryotic cell membranes, and contrary to phosphatidylcholine, it is concentrated with phosphatidylserine in the cell membrane's inner leaflet. In the visualization, all enzymes that are dark green in colour are membrane-localized. The first pathway synthesizes phosphatidylethanolamine from ethanolamine via the Kennedy pathway. First, the cytosol-localized enzyme choline/ethanolamine kinase catalyzes the conversion of choline into phosphocholine. Second, choline-phosphate cytidylyltransferase, localized to the endoplasmic reticulum membrane, catalyzes the conversion of phosphocholine to CDP-choline. Last, choline/ethanolaminephosphotransferase catalyzes phosphatidylcholine biosynthesis from CDP-choline. It requires either magnesium or manganese ions as cofactors. Phosphatidylethanolamine is also synthesized from phosphatidylserine at the mitochondrial inner membrane by phosphatidylserine decarboxylase. Phosphatidylserine, itself, is synthesized using a base-exchange reaction with phosphatidylcholine. This reaction is catalyzed by phosphatidylserine synthase which is located in the endoplasmic reticulum membrane.

## Reactions and transport
1. PC(18:4(6Z,9Z,12Z,15Z)/18:4(6Z,9Z,12Z,15Z)) + L-Serine => Choline + PS(18:4(6Z,9Z,12Z,15Z)/18:4(6Z,9Z,12Z,15Z)); catalysed by Phosphatidylserine synthase 1 (PTDSS1); EC 2.7.8.-
2. Transport: PS(18:4(6Z,9Z,12Z,15Z)/18:4(6Z,9Z,12Z,15Z)) [Endoplasmic Reticulum Membrane] => PS(18:4(6Z,9Z,12Z,15Z)/18:4(6Z,9Z,12Z,15Z)) [Mitochondrial Inner Membrane]
3. PS(18:4(6Z,9Z,12Z,15Z)/18:4(6Z,9Z,12Z,15Z)) => PE(18:4(6Z,9Z,12Z,15Z)/18:4(6Z,9Z,12Z,15Z)) + Carbon dioxide; catalysed by Phosphatidylserine decarboxylase proenzyme, mitochondrial (PISD)
4. Transport: PE(18:4(6Z,9Z,12Z,15Z)/18:4(6Z,9Z,12Z,15Z)) [Endoplasmic Reticulum Membrane] => PE(18:4(6Z,9Z,12Z,15Z)/18:4(6Z,9Z,12Z,15Z)) [Mitochondrial Inner Membrane]
5. Ethanolamine + Adenosine triphosphate => Adenosine diphosphate + Hydrogen Ion + O-Phosphoethanolamine; catalysed by Choline kinase alpha (CHKA); EC 2.7.1.82
6. Cytidine triphosphate + O-Phosphoethanolamine => CDP-Ethanolamine + Pyrophosphate; catalysed by Ethanolamine-phosphate cytidylyltransferase (PCYT2); EC 2.7.7.14
7. CDP-Ethanolamine + DG(18:4(6Z,9Z,12Z,15Z)/18:4(6Z,9Z,12Z,15Z)/0:0) => Cytidine monophosphate + PE(18:4(6Z,9Z,12Z,15Z)/18:4(6Z,9Z,12Z,15Z)); catalysed by Ethanolaminephosphotransferase 1 (SELENOI)

## Linked pathways
Phosphatidylcholine Biosynthesis via PC(18:4(6Z,9Z,12Z,15Z)/18:4(6Z,9Z,12Z,15Z))

## Proteins
Phosphatidylserine decarboxylase proenzyme, mitochondrial (PISD, Q58DH2); Ethanolamine-phosphate cytidylyltransferase (PCYT2, Q5EA75); Choline kinase alpha (CHKA, F1MI39); Phosphatidylserine synthase 1 (PTDSS1, Q2KHY9); Ethanolaminephosphotransferase 1 (SELENOI, Q17QM4)

## Metabolites
Adenosine diphosphate; Adenosine triphosphate; CDP-Ethanolamine; Carbon dioxide; Choline; Cytidine monophosphate; Cytidine triphosphate; DG(18:4(6Z,9Z,12Z,15Z)/18:4(6Z,9Z,12Z,15Z)/0:0); Ethanolamine; Hydrogen Ion; L-Serine; O-Phosphoethanolamine; PC(18:4(6Z,9Z,12Z,15Z)/18:4(6Z,9Z,12Z,15Z)); PE(18:4(6Z,9Z,12Z,15Z)/18:4(6Z,9Z,12Z,15Z)); PS(18:4(6Z,9Z,12Z,15Z)/18:4(6Z,9Z,12Z,15Z)); Pyrophosphate

## References
PMID 19393038, PMID 16305752, PMID 6859873

Pathway: Phosphatidylethanolamine Biosynthesis PE(18:4(6Z,9Z,12Z,15Z)/18:4(6Z,9Z,12Z,15Z)) (SMP0082500, PW083518)